Model Exported from COBRA Toolbox (emilpaulitz/PCM): MetaCyc:adenosine ribonucleotides de novo biosynthesis
Organism: an organism or community that the file does not name
3 reactions and 3 genes.

1. IMP_L-Aspartate ligase, EC 6.3.4.4
   Guanosine triphosphate + Aspartate + Inosine 5-Monophosphate → Orthophosphate + Guanosine diphosphate + 2 H+, proton + adenylo-succinate  (chloroplast)
   Genes: LOC11440429 or lcl_NC_053048.1_prot_XP_003625174.1_3497

2. N6-(1,2-dicarboxyethyl)AMP AMP-lyase (fumarate-forming), EC 4.3.2.2
   adenylo-succinate → Adenosine 5-monophosphate + Fumarate  (chloroplast)

3. ATP:AMP phosphotransferase, EC 2.7.4.3
   Adenosine 5-triphosphate + Adenosine 5-monophosphate ⇌ 2 Adenosine 5-diphosphate  (chloroplast)
   Genes: LOC25488395

Genes: LOC25488395, LOC11440429, lcl_NC_053048.1_prot_XP_003625174.1_3497